A KEGG organism pathway
Organism: Thalassotalea sp. LPB0316 (Prokaryotes > Bacteria > other Gammaproteobacteria > Thalassotalea)
Derived from the reference map by orthology, which does not show that the pathway is active here.

## Reaction sequence 1 (genes listed for only part of it)
(1) D-Glyceraldehyde 3-phosphate + Pyruvate <=> 1-Deoxy-D-xylulose 5-phosphate. Pyruvate + D-Glyceraldehyde 3-phosphate <=> 1-Deoxy-D-xylulose 5-phosphate + CO2 (R05636, EC 2.2.1.7). Catalysed by 1-deoxy-D-xylulose-5-phosphate synthase: dxs (LP316_06140).
(2) 1-Deoxy-D-xylulose 5-phosphate => 2-C-Methyl-D-erythritol 4-phosphate. 2-C-Methyl-D-erythritol 4-phosphate + NADP+ <=> 1-Deoxy-D-xylulose 5-phosphate + NADPH + H+ (R05688, EC 1.1.1.267). Catalysed by 1-deoxy-D-xylulose-5-phosphate reductoisomerase: ispC (LP316_09600).
(3) 2-C-Methyl-D-erythritol 4-phosphate => 4-(Cytidine 5'-diphospho)-2-C-methyl-D-erythritol. 2-C-Methyl-D-erythritol 4-phosphate + CTP <=> 4-(Cytidine 5'-diphospho)-2-C-methyl-D-erythritol + Diphosphate (R05633, EC 2.7.7.60). Catalysed by 2-C-methyl-D-erythritol 4-phosphate cytidylyltransferase: ispD (LP316_00310).
(4) 4-(Cytidine 5'-diphospho)-2-C-methyl-D-erythritol => 2-Phospho-4-(cytidine 5'-diphospho)-2-C-methyl-D-erythritol. 4-(Cytidine 5'-diphospho)-2-C-methyl-D-erythritol + ATP <=> 2-Phospho-4-(cytidine 5'-diphospho)-2-C-methyl-D-erythritol + ADP (R05634, EC 2.7.1.148). Catalysed by 4-diphosphocytidyl-2-C-methyl-D-erythritol kinase: ispE (LP316_09115).
(5) 2-Phospho-4-(cytidine 5'-diphospho)-2-C-methyl-D-erythritol => 2-C-Methyl-D-erythritol 2,4-cyclodiphosphate. 2-Phospho-4-(cytidine 5'-diphospho)-2-C-methyl-D-erythritol <=> 2-C-Methyl-D-erythritol 2,4-cyclodiphosphate + CMP (R05637, EC 4.6.1.12). Catalysed by 2-C-methyl-D-erythritol 2,4-cyclodiphosphate synthase: ispF (LP316_00305).
(6) 2-C-Methyl-D-erythritol 2,4-cyclodiphosphate => 1-Hydroxy-2-methyl-2-butenyl 4-diphosphate. 2-C-Methyl-D-erythritol 2,4-cyclodiphosphate + 2 Reduced ferredoxin <=> 1-Hydroxy-2-methyl-2-butenyl 4-diphosphate + H2O + 2 Oxidized ferredoxin (R08689, EC 1.17.7.1). Catalysed by (E)-4-hydroxy-3-methylbut-2-enyl-diphosphate synthase: ispG (LP316_06715). Alternatively: 1-Hydroxy-2-methyl-2-butenyl 4-diphosphate + H2O + Oxidized flavodoxin <=> 2-C-Methyl-D-erythritol 2,4-cyclodiphosphate + Reduced flavodoxin (R10859, EC 1.17.7.3). Catalysed by (E)-4-hydroxy-3-methylbut-2-enyl-diphosphate synthase: ispG.
(7) 1-Hydroxy-2-methyl-2-butenyl 4-diphosphate => Isopentenyl diphosphate. 1-Hydroxy-2-methyl-2-butenyl 4-diphosphate + 2 Reduced ferredoxin + 2 H+ <=> Isopentenyl diphosphate + 2 Oxidized ferredoxin + H2O (R05884, EC 1.17.7.4). Catalysed by 4-hydroxy-3-methylbut-2-en-1-yl diphosphate reductase: ispH (LP316_00160).
(8) Isopentenyl diphosphate <=> Dimethylallyl diphosphate. Reaction R01123. No gene is listed for this step.

## Reaction sequence 2 (genes listed for only part of it)
(1) Dimethylallyl diphosphate + Isopentenyl diphosphate => Geranyl diphosphate. Dimethylallyl diphosphate + Isopentenyl diphosphate <=> Diphosphate + Geranyl diphosphate (R01658, EC 2.5.1.1). Catalysed by farnesyl diphosphate synthase: ispA (LP316_06145).
(2) Geranyl diphosphate + Isopentenyl diphosphate => trans,trans-Farnesyl diphosphate. Geranyl diphosphate + Isopentenyl diphosphate <=> Diphosphate + trans,trans-Farnesyl diphosphate (R02003, EC 2.5.1.10). Catalysed by farnesyl diphosphate synthase: ispA.
(3) trans,trans-Farnesyl diphosphate + Isopentenyl diphosphate => Geranylgeranyl diphosphate. Reaction R02061. No gene is listed for this step.

## Further reactions
Acetyl-CoA <=> Acetoacetyl-CoA. 2 Acetyl-CoA <=> CoA + Acetoacetyl-CoA (R00238, EC 2.3.1.9). Catalysed by acetyl-CoA C-acetyltransferase: LP316_10230.
trans-Anhydromevalonate 5-phosphate => Isopentenyl phosphate. trans-Anhydromevalonate 5-phosphate <=> Isopentenyl phosphate + CO2 (R12895, EC 4.1.1.126). Catalysed by flavin prenyltransferase: LP316_01870.
1-Hydroxy-2-methyl-2-butenyl 4-diphosphate => Dimethylallyl diphosphate. Dimethylallyl diphosphate + 2 Oxidized ferredoxin + H2O <=> 1-Hydroxy-2-methyl-2-butenyl 4-diphosphate + 2 Reduced ferredoxin + 2 H+ (R08210, EC 1.17.7.4). Catalysed by 4-hydroxy-3-methylbut-2-en-1-yl diphosphate reductase: ispH.
trans,trans-Farnesyl diphosphate => di-trans,poly-cis-Undecaprenyl diphosphate. trans,trans-Farnesyl diphosphate + 8 Isopentenyl diphosphate <=> di-trans,poly-cis-Undecaprenyl diphosphate + 8 Diphosphate (R06447, EC 2.5.1.31). Catalysed by undecaprenyl diphosphate synthase: uppS (LP316_09590).
trans,trans-Farnesyl diphosphate => all-trans-Octaprenyl diphosphate. trans,trans-Farnesyl diphosphate + 5 Isopentenyl diphosphate <=> all-trans-Octaprenyl diphosphate + 5 Diphosphate (R09248, EC 2.5.1.90). Catalysed by octaprenyl-diphosphate synthase: ispB (LP316_04850).

This pathway is Terpenoid backbone biosynthesis - Thalassotalea sp. LPB0316.
KEGG pathway thab00900
Class: Metabolism > Metabolism of terpenoids and polyketides

Terpenoids, also known as isoprenoids, are a large class of natural products consisting of isoprene (C5) units. There are two biosynthetic pathways, the mevalonate pathway and the non-mevalonate pathway or the MEP/DOXP pathway, for the terpenoid building blocks: isopentenyl diphosphate (IPP) and dimethylallyl diphosphate (DMAPP). The action of prenyltransferases then generates higher-order building blocks: geranyl diphosphate (GPP), farsenyl diphosphate (FPP), and geranylgeranyl diphosphate (GGPP), which are the precursors of monoterpenoids (C10), sesquiterpenoids (C15), and diterpenoids (C20), respectively. Condensation of these building blocks gives rise to the precursors of sterols (C30) and carotenoids (C40). The MEP/DOXP pathway is absent in higher animals and fungi, but in green plants the MEP/DOXP and mevalonate pathways co-exist in separate cellular compartments. The MEP/DOXP pathway, operating in the plastids, is responsible for the formation of essential oil monoterpenes and linalyl acetate, some sesquiterpenes, diterpenes, and carotenoids and phytol. The mevalonate pathway, operating in the cytosol, gives rise to triterpenes, sterols, and most sesquiterpenes.
